Path2Models BMID000000141300: Porphyrin and chlorophyll metabolism
Organism: Cronobacter sakazakii (strain ATCC BAA-894)
22 reactions and 32 genes.
The model assigns no subsystems; reactions are grouped by the KEGG pathway of their KEGG reaction, so a group may be only a fragment of its pathway. Arrows are two-way because the pipeline did not curate directions.

- H2O + heme b + Farnesyl diphosphate <-> diphosphate(3-) + ferroheme o in the intracellular. protoheme IX farnesyltransferase (EC 2.5.1.-), encoded by ESA_02874 or MetaCyc_GJ80_2864_MONOMER. KEGG R07411.
- ATP + L-glutamate + tRNA(Glu) <-> diphosphate(3-) + AMP + L-glutamyl-tRNA(Glu) in the intracellular. L-glutamate:tRNA(Glu) ligase (AMP-forming) (EC 6.1.1.17, 6.1.1.24), encoded by ESA_00841 or MetaCyc_GJ80_835_MONOMER. KEGG R05578.
- H(+) + NADPH + L-glutamyl-tRNA(Glu) <-> (S)-4-amino-5-oxopentanoic acid zwitterion + NADP(+) + tRNA(Glu) in the intracellular. L-glutamate-semialdehyde: NADP+ oxidoreductase(L-glutamyl-tRNA(Glu)-forming) (EC 1.2.1.70), encoded by ESA_01496 or MetaCyc_GJ80_1492_MONOMER. KEGG R04109.
- 5-aminolevulinate <-> (S)-4-amino-5-oxopentanoic acid zwitterion in the intracellular. (S)-4-Amino-5-oxopentanoate 4,5-aminomutase (EC 5.4.3.8), encoded by ESA_03186 or MetaCyc_GJ80_3176_MONOMER. KEGG R02272.
- 2 H(+) + heme b <-> Fe(2+) + Protoporphyrin in the intracellular. protoheme ferro-lyase (protoporphyrin-forming) (EC 4.99.1.1), encoded by ESA_02788 or MetaCyc_GJ80_2778_MONOMER. KEGG R00310.
- 4 H(+) + 4 Fe(2+) + dioxygen <-> 4 Fe(3+) + 2 H2O in the intracellular. Fe(II):oxygen oxidoreductase (EC 1.16.3.1), encoded by ESA_01318. KEGG R00078.
- H(+) + 2 H(+) + siroheme <-> Fe(2+) + sirohydrochlorin in the intracellular. S-Adenosyl-L-methionine:uroporphyrin-III C-methyltransferase (EC 4.99.1.4), encoded by ESA_00538 or ESA_04366 or MetaCyc_GJ80_4356_MONOMER. KEGG R02864.
- H(+) + NADH(2-) + sirohydrochlorin <-> NAD(+) + dihydrosirohydrochlorin in the intracellular. S-Adenosyl-L-methionine:uroporphyrin-III C-methyltransferase (EC 1.3.1.76, 2.1.1.107), encoded by ESA_00538 or ESA_04366. KEGG R03947.
- H(+) + 2 S-adenosyl-L-homocysteine + dihydrosirohydrochlorin <-> 2 S-adenosyl-L-methionine + uroporphyrinogen III(8-) in the intracellular. S-adenosyl-L-methionine:uroporphyrin-III C-methyltransferase (EC 2.1.1.107), encoded by ESA_00538 or ESA_03755 or ESA_04366. KEGG R03194.
- 2 CO(2) + 2 5'-deoxyadenosine + protoporphyrinogen(2-) + 2 L-methionine zwitterion <-> 2 S-adenosyl-L-methionine + coproporphyrinogen III(4-) in the intracellular. coproporphyrinogen-III:S-adenosyl-L-methionine oxidoreductase(decarboxylating) (EC 1.3.99.22), encoded by ESA_00385 or ESA_04045 or ESA_00813 or MetaCyc_GJ80_380_MONOMER or MetaCyc_GJ80_807_MONOMER or MetaCyc_GJ80_4035_MONOMER. KEGG R06895.
- 2 H(+) + dioxygen + coproporphyrinogen III(4-) <-> 2 CO(2) + 2 H2O + protoporphyrinogen(2-) in the intracellular. Coproporphyrinogen:oxygen oxidoreductase(decarboxylating) (EC 1.3.3.3), encoded by ESA_00813 or ESA_00385 or ESA_04045 or MetaCyc_GJ80_380_MONOMER or MetaCyc_GJ80_807_MONOMER or MetaCyc_GJ80_4035_MONOMER. KEGG R03220.
- 4 H(+) + uroporphyrinogen III(8-) <-> 4 CO(2) + coproporphyrinogen III(4-) in the intracellular. Uroporphyrinogen-III carboxy-lyase (EC 4.1.1.37), encoded by ESA_03676 or MetaCyc_GJ80_3665_MONOMER. KEGG R03197.
- 4 H(+) + uroporphyrinogen I <-> 4 CO(2) + coproporphyrinogen I in the intracellular. Uroporphyrinogen I carboxy-lyase (EC 4.1.1.37), encoded by ESA_03676 or MetaCyc_GJ80_3665_MONOMER. KEGG R04972.
- Protoporphyrin + 3 Menaquinol <-> protoporphyrinogen(2-) + 3 Menaquinone in the intracellular. protoporphyrinogen IX:menaquinone oxidoreductase (EC 1.3.5.3), encoded by ESA_03710. KEGG R09489.
- 3 hydrogen peroxide + Protoporphyrin <-> protoporphyrinogen(2-) + 3 dioxygen in the intracellular. protoporphyrinogen-IX:oxygen oxidoreductase (EC 1.3.3.4), encoded by ESA_03710 or MetaCyc_GJ80_3699_MONOMER. KEGG R03222.
- H2O + uroporphyrinogen III(8-) <-> preuroporphyrinogen(8-) in the intracellular. Hydroxymethylbilane hydro-lyase(cyclizing) (EC 4.2.1.75), encoded by ESA_03754. KEGG R03165.
- H2O + 4 porphobilinogen(1-) <-> 4 NH4(+) + preuroporphyrinogen(8-) in the intracellular. porphobilinogen:(4-[2-carboxyethyl]-3-[carboxymethyl]pyrrol-2-yl)methyltransferase (hydrolysing) (EC 2.5.1.61, 4.2.1.24, 4.3.1.8), encoded by ESA_03753. KEGG R00084.
- H(+) + 2 H2O + NAD(+) + 2 cob(II)alamin <-> 2 H(+) + NADH(2-) + 2 hydroxocobalamin in the intracellular. NADH:cob(III)alamine oxidoreductase (EC 1.16.1.3), encoded by ESA_03717. KEGG R00097.
- H(+) + 2 H2O + porphobilinogen(1-) <-> 2 5-aminolevulinate in the intracellular. 5-aminolevulinate hydro-lyase (adding 5-aminolevulinate and cyclizing; porphobilinogen-forming) (EC 4.2.1.24), encoded by ESA_02936 or MetaCyc_GJ80_2926_MONOMER. KEGG R00036.
- H(+) + ATP + Cob(I)yrinate a,c diamide <-> adenosylcob(III)yrinate a,c-diamide + triphosphate(4-) in the intracellular. ATP:cob(I)yrinic acid-a,c-diamide Cobeta-adenosyltransferase (EC 2.5.1.17), encoded by ESA_01566. KEGG R05220.
- H(+) + cob(I)inamide + ATP <-> triphosphate(4-) + adenosylcobinamide in the intracellular. ATP:cobinamide Cobeta-adenosyltransferase (EC 2.5.1.17), encoded by ESA_01566 or MetaCyc_GJ80_1561_MONOMER. KEGG R07268.
- H(+) + ATP + cob(I)alamin <-> triphosphate(4-) + adenosylcobalamin in the intracellular. ATP:cob(I)alamin Co-beta-adenosyltransferase (EC 2.5.1.17), encoded by MetaCyc_GJ80_1561_MONOMER. KEGG R01492.

Genes: ESA_00385, ESA_04045, ESA_00813, MetaCyc_GJ80_380_MONOMER, MetaCyc_GJ80_807_MONOMER, MetaCyc_GJ80_4035_MONOMER, ESA_03717, ESA_02874, MetaCyc_GJ80_2864_MONOMER, ESA_02788, MetaCyc_GJ80_2778_MONOMER, ESA_01318, ESA_03676, MetaCyc_GJ80_3665_MONOMER, ESA_03754, ESA_00538, ESA_03755, ESA_04366, ESA_03753, ESA_02936, MetaCyc_GJ80_2926_MONOMER, ESA_03186, MetaCyc_GJ80_3176_MONOMER, ESA_01496, MetaCyc_GJ80_1492_MONOMER, ESA_00841, MetaCyc_GJ80_835_MONOMER, MetaCyc_GJ80_4356_MONOMER, ESA_01566, MetaCyc_GJ80_1561_MONOMER, ESA_03710, MetaCyc_GJ80_3699_MONOMER